One subsystem of Ruminococcus_obeum (ChildrenGutMicrobialGEMs), a genome-scale metabolic model of Blautia obeum: 18 reactions.

1. L-Arginine carboxy-lyase, EC 4.1.1.19
   H+ + L-Arginine → CO2 + Agmatine  (cyrosol)

2. Agmatine amidinohydrolase, EC 3.5.3.11
   H2O + Agmatine → Putrescine + Urea  (cyrosol)

3. L-Proline:NAD+ 5-oxidoreductase, EC 1.5.1.2
   NAD + L-Proline ⇌ H+ + NADH + 1-Pyrroline-5-carboxylate  (cyrosol)

4. L-Proline:NADP+ 5-oxidoreductase, EC 1.5.1.2
   NADP + L-Proline ⇌ H+ + NADPH + 1-Pyrroline-5-carboxylate  (cyrosol)

5. N2-Acetyl-L-ornithine:2-oxoglutarate aminotransferase, EC 2.6.1.11
   2-Oxoglutarate + N-Acetylornithine ⇌ L-Glutamate + 2-Acetamido-5-oxopentanoate  (cyrosol)

6. ATP:L-glutamate 5-phosphotransferase, EC 2.7.2.11
   H+ + ATP + L-Glutamate ⇌ ADP + L-Glutamyl 5-phosphate  (cyrosol)

7. L-Glutamate-5-semialdehyde:NADP+ 5-oxidoreductase (phosphorylationg), EC 1.2.1.41
   NADPH + L-Glutamyl 5-phosphate → Phosphate + NADP + L-Glutamate5-semialdehyde  (cyrosol)

8. L-glutamate 5-semialdehyde dehydratase (spontaneous)
   L-Glutamate5-semialdehyde → H+ + H2O + 1-Pyrroline-5-carboxylate  (cyrosol)
   Genes: unknown gene

9. Acetyl-CoA:L-glutamate N-acetyltransferase, EC 2.3.1.1
   Acetyl-CoA + L-Glutamate → H+ + CoA + N-Acetyl-L-glutamate  (cyrosol)

10. N2-Acetyl-L-ornithine:L-glutamate N-acetyltransferase, EC 2.3.1.35
   L-Glutamate + N-Acetylornithine ⇌ Ornithine + N-Acetyl-L-glutamate  (cyrosol)

11. L-Ornithine carboxy-lyase, EC 4.1.1.17
   H+ + Ornithine → CO2 + Putrescine  (cyrosol)

12. Carbamoyl-phosphate:L-ornithine carbamoyltransferase, EC 2.1.3.3
   Carbamoylphosphate + Ornithine ⇌ 2 H+ + Phosphate + Citrulline  (cyrosol)

13. N2-Acetyl-L-ornithine amidohydrolase, EC 3.5.1.14
   H2O + N-Acetylornithine ⇌ Acetate + Ornithine  (cyrosol)

14. ATP:N-acetyl-L-glutamate 5-phosphotransferase, EC 2.7.2.8
   H+ + ATP + N-Acetyl-L-glutamate ⇌ ADP + n-acetylglutamyl-phosphate  (cyrosol)

15. N-Acetyl-L-glutamate-5-semialdehyde:NADP+ 5-oxidoreductase, EC 1.2.1.38
   Phosphate + NADP + 2-Acetamido-5-oxopentanoate ⇌ NADPH + n-acetylglutamyl-phosphate  (cyrosol)

16. 4-Aminobutyraldehyde:NAD+ oxidoreductase, EC 1.2.1.3
   H2O + NADP + 4-Aminobutanal → 2 H+ + NADPH + GABA  (cyrosol)

17. L-Arginine amidinohydrolase, EC 3.5.3.1
   L-Arginine + H2O → Ornithine + Urea  (cyrosol)

18. 4-aminobutanal:NAD+ 1-oxidoreductase, EC 1.2.1.-
   H2O + NAD + 4-Aminobutanal → 2 H+ + NADH + GABA  (cyrosol)

Subsystem: Arginine and proline metabolism